# Nitrogen cycle - Microbacterium suwonense
KEGG pathway msuw01310
Organism: Microbacterium suwonense (Prokaryotes > Bacteria > Actinomycetota > Microbacterium)
Derived from the reference map by orthology, which does not show that the pathway is active here.
Class: Pathway map

## Denitrification, nitrate => nitrogen (module M00529, partly present)
1. Nitrate => Nitrite. Nitrite + Acceptor + H2O <=> Nitrate + Reduced acceptor (R00798, EC 1.7.99.-). Catalysed by nitrate reductase / nitrite oxidoreductase, alpha subunit: GCM10025863_30960; nitrate reductase / nitrite oxidoreductase, beta subunit: narH (GCM10025863_30970); nitrate reductase gamma subunit: narI (GCM10025863_30990).
2. Nitrite => Nitric oxide. Nitric oxide + H2O + Ferricytochrome c <=> Nitrite + Ferrocytochrome c + H+ (R00783, EC 1.7.2.1). Catalysed by nitrite reductase (NO-forming): GCM10025863_19810. Alternatively: Nitric oxide + H2O + Oxidized azurin <=> Nitrite + Reduced azurin + H+ (R00785, EC 1.7.2.1). Catalysed by nitrite reductase (NO-forming): GCM10025863_19810.
3. Nitric oxide => Nitrous oxide. Reaction R00294. No gene is listed for this step.
4. Nitrous oxide => Nitrogen. Reaction R02804. No gene is listed for this step.

## Further reactions
* Nitrate => Nitrite. Nitrate + Hydroquinone <=> Nitrite + Quinone + H2O (R09497, EC 1.7.5.1). Catalysed by nitrate reductase / nitrite oxidoreductase, alpha subunit: GCM10025863_30960; nitrate reductase / nitrite oxidoreductase, beta subunit: narH; nitrate reductase gamma subunit: narI.
